Benzoxazinoid biosynthesis in Salinibacter ruber (strain DSM 13855 / M31)
Subsystem of Path2Models BMID000000141040, a genome-scale metabolic model of Salinibacter ruber (strain DSM 13855 / M31). It holds 1 reaction and 1 gene.
The model assigns no subsystems; reactions are grouped by the KEGG pathway of their KEGG reaction, so a group may be only a fragment of its pathway. Arrows are two-way because the pipeline did not curate directions.

1. (1S,2R)-1-C-(indol-3-yl)glycerol 3-phosphate D-glyceraldehyde-3-phosphate-lyase, EC 4.1.2.8, 4.2.1.20
   indole + D-glyceraldehyde 3-phosphate ⇌ (1S,2R)-1-C-(indol-3-yl)glycerol 3-phosphate(2-)  (intracellular)
   Genes: SRU_1670